# De Novo Triacylglycerol Biosynthesis TG(8:0/22:0/a-17:0) (SMP0037340, PW038243)

Organism: Homo sapiens
Category: Metabolic

## Summary
A triglyceride (TG, triacylglycerol, TAG, or triacylglyceride) is an ester derived from glycerol and three fatty acids. Triglycerides are the main constituents of body fat in humans and other animals, as well as vegetable fat. They are also present in the blood to enable the bidirectional transference of adipose fat and blood glucose from the liver, and are a major component of human skin oils. (Wikipedia) De novo biosynthesis of triglycerides is also known as the phosphatidic acid pathway, and it is mainly associated with the liver and adipose tissue. All membrane-localized enzymes are coloured dark green in the image. First, dihydroxyacetone phosphate (or glycerone phosphate) from glycolysis is used by the cytosolic enzyme glycerol-3-phosphate dehydrogenase [NAD(+)] to synthesize sn-glycerol 3-phosphate. Second, the mitochondrial outer membrane enzyme glycerol-3-phosphate acyltransferase esterifies an acyl-group to the sn-1 position of sn-glycerol 3-phosphate to form 1-acyl-sn-glycerol 3-phosphate (lysophosphatidic acid or LPA). The next three steps are localized to the endoplasmic reticulum membrane. The enzyme 1-acyl-sn-glycerol-3-phosphate acyltransferase converts LPA into phosphatidic acid (1,2-diacyl-sn-glycerol 3-phosphate) by esterifying an acyl-group to the sn-2 position of the glycerol backbone. Next, magnesium-dependent phosphatidate phosphatase catalyzes the conversion of phosphatidic acid into diacylglycerol. Last, the enzyme diacylglycerol O-acyltransferase synthesizes triacylglycerol from diacylglycerol and a fatty acyl-CoA.

## Proteins
Glycerol-3-phosphate acyltransferase 1, mitochondrial (GPAM, Q9HCL2); Glycerol-3-phosphate dehydrogenase [NAD(+)], cytoplasmic (GPD1, P21695); 1-acyl-sn-glycerol-3-phosphate acyltransferase alpha (AGPAT1, Q99943); Diacylglycerol O-acyltransferase 1 (DGAT1, O75907); Phosphatidate phosphatase LPIN1 (LPIN1, Q14693)

## Metabolites
Anteisoheptadecanoyl-CoA; Coenzyme A; DG(8:0/22:0/0:0); Dihydroxyacetone phosphate; Docosanoyl-CoA; Glycerol 3-phosphate; Hydrogen Ion; LPA(8:0/0:0); NAD; NADH; Octanoyl-CoA; PA(8:0/22:0); Phosphate; TG(8:0/22:0/a-17:0); Water

## Steps
1. NADH + Dihydroxyacetone phosphate + Hydrogen Ion => NAD + Glycerol 3-phosphate; catalyst: Glycerol-3-phosphate dehydrogenase [NAD(+)], cytoplasmic (GPD1)
2. Octanoyl-CoA + Glycerol 3-phosphate => Coenzyme A + LPA(8:0/0:0); catalyst: Glycerol-3-phosphate acyltransferase 1, mitochondrial (GPAM)
3. LPA(8:0/0:0) + Docosanoyl-CoA => Coenzyme A + PA(8:0/22:0); catalyst: 1-acyl-sn-glycerol-3-phosphate acyltransferase alpha (AGPAT1)
4. PA(8:0/22:0) + Water => DG(8:0/22:0/0:0) + Phosphate; catalyst: Phosphatidate phosphatase LPIN1 (LPIN1)
5. Anteisoheptadecanoyl-CoA + DG(8:0/22:0/0:0) => Coenzyme A + TG(8:0/22:0/a-17:0); catalyst: Diacylglycerol O-acyltransferase 1 (DGAT1)

## Linked pathways
Glycolysis via Dihydroxyacetone phosphate

## References
PMID 18238778, PMID 21873652, PMID 16214399, PMID 8944226, PMID 24549054, PMID 7772607, PMID 14702039, PMID 17974005